Protein degradation in Homo sapiens
Subsystem of ecModel_batch (SysBioChalmers/EnzymeConstrained_humanModels), a genome-scale metabolic model of Homo sapiens. It holds 53 reactions and 18 genes.

1. HMR_5258
   albumin + 608 ATP + 1216 H2O → 608 ADP + 63 alanine + 27 arginine + 17 asparagine + 36 aspartate + 35 cysteine + 62 glutamate + 20 glutamine + 13 glycine + 619 H+ + 16 histidine + 9 isoleucine + 64 leucine + 60 lysine + 7 methionine + 35 phenylalanine + 608 Pi + 24 proline + 28 serine + 29 threonine + 2 tryptophan + 19 tyrosine + 43 valine  (cytosol)
   Genes: ALB

2. HMR_5267
   86 ATP + 172 H2O + mitoApo-[ACP] → 86 ADP + 3 alanine + arginine + asparagine + 13 aspartate + cysteine + 9 glutamate + 3 glutamine + 3 glycine + 100 H+ + histidine + 8 isoleucine + 10 leucine + 7 lysine + 5 methionine + 3 phenylalanine + 86 Pi + 5 proline + 3 serine + threonine + 4 tyrosine + 6 valine  (mitochondria)

3. (arm) (arm_HMR_5274)
   405 ATP + 810 H2O + haptoglobin → pmet_HMR_5274  (lysosome)
   Genes: CTSA or LGMN or CTSZ or CTSH or CTSC or CTSD or NAPSA or CTSL or CTSV or CTSK or CTSS or CTSB or TPP1 or CTSW or CTSO

4. (No1) (HMR_5274No1)
   1.5632e-07 prot_P10619 [extracellular] + pmet_HMR_5274 [lysosome] → 405 ADP [lysosome] + 30 alanine [lysosome] + 9 arginine [lysosome] + 21 asparagine [lysosome] + 25 aspartate [lysosome] + 12 cysteine [lysosome] + 25 glutamate [lysosome] + 17 glutamine [lysosome] + 31 glycine [lysosome] + 411 H+ [lysosome] + 13 histidine [lysosome] + 18 isoleucine [lysosome] + 31 leucine [lysosome] + 35 lysine [lysosome] + 5 methionine [lysosome] + 8 phenylalanine [lysosome] + 405 Pi [lysosome] + 21 proline [lysosome] + 18 serine [lysosome] + 22 threonine [lysosome] + 8 tryptophan [lysosome] + 21 tyrosine [lysosome] + 36 valine [lysosome]
   Genes: CTSA

5. (No2) (HMR_5274No2)
   pmet_HMR_5274 [lysosome] + 6.0386e-06 prot_Q99538 [extracellular] → 405 ADP [lysosome] + 30 alanine [lysosome] + 9 arginine [lysosome] + 21 asparagine [lysosome] + 25 aspartate [lysosome] + 12 cysteine [lysosome] + 25 glutamate [lysosome] + 17 glutamine [lysosome] + 31 glycine [lysosome] + 411 H+ [lysosome] + 13 histidine [lysosome] + 18 isoleucine [lysosome] + 31 leucine [lysosome] + 35 lysine [lysosome] + 5 methionine [lysosome] + 8 phenylalanine [lysosome] + 405 Pi [lysosome] + 21 proline [lysosome] + 18 serine [lysosome] + 22 threonine [lysosome] + 8 tryptophan [lysosome] + 21 tyrosine [lysosome] + 36 valine [lysosome]
   Genes: LGMN

6. (No3) (HMR_5274No3)
   pmet_HMR_5274 [lysosome] + 4.5687e-05 prot_Q9UBR2 [extracellular] → 405 ADP [lysosome] + 30 alanine [lysosome] + 9 arginine [lysosome] + 21 asparagine [lysosome] + 25 aspartate [lysosome] + 12 cysteine [lysosome] + 25 glutamate [lysosome] + 17 glutamine [lysosome] + 31 glycine [lysosome] + 411 H+ [lysosome] + 13 histidine [lysosome] + 18 isoleucine [lysosome] + 31 leucine [lysosome] + 35 lysine [lysosome] + 5 methionine [lysosome] + 8 phenylalanine [lysosome] + 405 Pi [lysosome] + 21 proline [lysosome] + 18 serine [lysosome] + 22 threonine [lysosome] + 8 tryptophan [lysosome] + 21 tyrosine [lysosome] + 36 valine [lysosome]
   Genes: CTSZ

7. (No4) (HMR_5274No4)
   pmet_HMR_5274 [lysosome] + 0.00010979 prot_P09668 [extracellular] → 405 ADP [lysosome] + 30 alanine [lysosome] + 9 arginine [lysosome] + 21 asparagine [lysosome] + 25 aspartate [lysosome] + 12 cysteine [lysosome] + 25 glutamate [lysosome] + 17 glutamine [lysosome] + 31 glycine [lysosome] + 411 H+ [lysosome] + 13 histidine [lysosome] + 18 isoleucine [lysosome] + 31 leucine [lysosome] + 35 lysine [lysosome] + 5 methionine [lysosome] + 8 phenylalanine [lysosome] + 405 Pi [lysosome] + 21 proline [lysosome] + 18 serine [lysosome] + 22 threonine [lysosome] + 8 tryptophan [lysosome] + 21 tyrosine [lysosome] + 36 valine [lysosome]
   Genes: CTSH

8. (No5) (HMR_5274No5)
   pmet_HMR_5274 [lysosome] + 9.4805e-07 prot_P53634 [extracellular] → 405 ADP [lysosome] + 30 alanine [lysosome] + 9 arginine [lysosome] + 21 asparagine [lysosome] + 25 aspartate [lysosome] + 12 cysteine [lysosome] + 25 glutamate [lysosome] + 17 glutamine [lysosome] + 31 glycine [lysosome] + 411 H+ [lysosome] + 13 histidine [lysosome] + 18 isoleucine [lysosome] + 31 leucine [lysosome] + 35 lysine [lysosome] + 5 methionine [lysosome] + 8 phenylalanine [lysosome] + 405 Pi [lysosome] + 21 proline [lysosome] + 18 serine [lysosome] + 22 threonine [lysosome] + 8 tryptophan [lysosome] + 21 tyrosine [lysosome] + 36 valine [lysosome]
   Genes: CTSC

9. (No6) (HMR_5274No6)
   pmet_HMR_5274 [lysosome] + 8.8464e-06 prot_P07339 [extracellular] → 405 ADP [lysosome] + 30 alanine [lysosome] + 9 arginine [lysosome] + 21 asparagine [lysosome] + 25 aspartate [lysosome] + 12 cysteine [lysosome] + 25 glutamate [lysosome] + 17 glutamine [lysosome] + 31 glycine [lysosome] + 411 H+ [lysosome] + 13 histidine [lysosome] + 18 isoleucine [lysosome] + 31 leucine [lysosome] + 35 lysine [lysosome] + 5 methionine [lysosome] + 8 phenylalanine [lysosome] + 405 Pi [lysosome] + 21 proline [lysosome] + 18 serine [lysosome] + 22 threonine [lysosome] + 8 tryptophan [lysosome] + 21 tyrosine [lysosome] + 36 valine [lysosome]
   Genes: CTSD

10. (No7) (HMR_5274No7)
   pmet_HMR_5274 [lysosome] + 7.716e-07 prot_O96009 [extracellular] → 405 ADP [lysosome] + 30 alanine [lysosome] + 9 arginine [lysosome] + 21 asparagine [lysosome] + 25 aspartate [lysosome] + 12 cysteine [lysosome] + 25 glutamate [lysosome] + 17 glutamine [lysosome] + 31 glycine [lysosome] + 411 H+ [lysosome] + 13 histidine [lysosome] + 18 isoleucine [lysosome] + 31 leucine [lysosome] + 35 lysine [lysosome] + 5 methionine [lysosome] + 8 phenylalanine [lysosome] + 405 Pi [lysosome] + 21 proline [lysosome] + 18 serine [lysosome] + 22 threonine [lysosome] + 8 tryptophan [lysosome] + 21 tyrosine [lysosome] + 36 valine [lysosome]
   Genes: NAPSA

11. (No8) (HMR_5274No8)
   pmet_HMR_5274 [lysosome] + 5.5556e-06 prot_P07711 [extracellular] → 405 ADP [lysosome] + 30 alanine [lysosome] + 9 arginine [lysosome] + 21 asparagine [lysosome] + 25 aspartate [lysosome] + 12 cysteine [lysosome] + 25 glutamate [lysosome] + 17 glutamine [lysosome] + 31 glycine [lysosome] + 411 H+ [lysosome] + 13 histidine [lysosome] + 18 isoleucine [lysosome] + 31 leucine [lysosome] + 35 lysine [lysosome] + 5 methionine [lysosome] + 8 phenylalanine [lysosome] + 405 Pi [lysosome] + 21 proline [lysosome] + 18 serine [lysosome] + 22 threonine [lysosome] + 8 tryptophan [lysosome] + 21 tyrosine [lysosome] + 36 valine [lysosome]
   Genes: CTSL

12. (No9) (HMR_5274No9)
   pmet_HMR_5274 [lysosome] + 1.7806e-06 prot_O60911 [extracellular] → 405 ADP [lysosome] + 30 alanine [lysosome] + 9 arginine [lysosome] + 21 asparagine [lysosome] + 25 aspartate [lysosome] + 12 cysteine [lysosome] + 25 glutamate [lysosome] + 17 glutamine [lysosome] + 31 glycine [lysosome] + 411 H+ [lysosome] + 13 histidine [lysosome] + 18 isoleucine [lysosome] + 31 leucine [lysosome] + 35 lysine [lysosome] + 5 methionine [lysosome] + 8 phenylalanine [lysosome] + 405 Pi [lysosome] + 21 proline [lysosome] + 18 serine [lysosome] + 22 threonine [lysosome] + 8 tryptophan [lysosome] + 21 tyrosine [lysosome] + 36 valine [lysosome]
   Genes: CTSV

13. (No10) (HMR_5274No10)
   pmet_HMR_5274 [lysosome] + 3.0525e-06 prot_P43235 [extracellular] → 405 ADP [lysosome] + 30 alanine [lysosome] + 9 arginine [lysosome] + 21 asparagine [lysosome] + 25 aspartate [lysosome] + 12 cysteine [lysosome] + 25 glutamate [lysosome] + 17 glutamine [lysosome] + 31 glycine [lysosome] + 411 H+ [lysosome] + 13 histidine [lysosome] + 18 isoleucine [lysosome] + 31 leucine [lysosome] + 35 lysine [lysosome] + 5 methionine [lysosome] + 8 phenylalanine [lysosome] + 405 Pi [lysosome] + 21 proline [lysosome] + 18 serine [lysosome] + 22 threonine [lysosome] + 8 tryptophan [lysosome] + 21 tyrosine [lysosome] + 36 valine [lysosome]
   Genes: CTSK

14. (No11) (HMR_5274No11)
   pmet_HMR_5274 [lysosome] + 6.3131e-06 prot_P25774 [extracellular] → 405 ADP [lysosome] + 30 alanine [lysosome] + 9 arginine [lysosome] + 21 asparagine [lysosome] + 25 aspartate [lysosome] + 12 cysteine [lysosome] + 25 glutamate [lysosome] + 17 glutamine [lysosome] + 31 glycine [lysosome] + 411 H+ [lysosome] + 13 histidine [lysosome] + 18 isoleucine [lysosome] + 31 leucine [lysosome] + 35 lysine [lysosome] + 5 methionine [lysosome] + 8 phenylalanine [lysosome] + 405 Pi [lysosome] + 21 proline [lysosome] + 18 serine [lysosome] + 22 threonine [lysosome] + 8 tryptophan [lysosome] + 21 tyrosine [lysosome] + 36 valine [lysosome]
   Genes: CTSS

15. (No12) (HMR_5274No12)
   pmet_HMR_5274 [lysosome] + 7.6313e-07 prot_P07858 [extracellular] → 405 ADP [lysosome] + 30 alanine [lysosome] + 9 arginine [lysosome] + 21 asparagine [lysosome] + 25 aspartate [lysosome] + 12 cysteine [lysosome] + 25 glutamate [lysosome] + 17 glutamine [lysosome] + 31 glycine [lysosome] + 411 H+ [lysosome] + 13 histidine [lysosome] + 18 isoleucine [lysosome] + 31 leucine [lysosome] + 35 lysine [lysosome] + 5 methionine [lysosome] + 8 phenylalanine [lysosome] + 405 Pi [lysosome] + 21 proline [lysosome] + 18 serine [lysosome] + 22 threonine [lysosome] + 8 tryptophan [lysosome] + 21 tyrosine [lysosome] + 36 valine [lysosome]
   Genes: CTSB

16. (No13) (HMR_5274No13)
   pmet_HMR_5274 [lysosome] + 6.6677e-06 prot_O14773 [extracellular] → 405 ADP [lysosome] + 30 alanine [lysosome] + 9 arginine [lysosome] + 21 asparagine [lysosome] + 25 aspartate [lysosome] + 12 cysteine [lysosome] + 25 glutamate [lysosome] + 17 glutamine [lysosome] + 31 glycine [lysosome] + 411 H+ [lysosome] + 13 histidine [lysosome] + 18 isoleucine [lysosome] + 31 leucine [lysosome] + 35 lysine [lysosome] + 5 methionine [lysosome] + 8 phenylalanine [lysosome] + 405 Pi [lysosome] + 21 proline [lysosome] + 18 serine [lysosome] + 22 threonine [lysosome] + 8 tryptophan [lysosome] + 21 tyrosine [lysosome] + 36 valine [lysosome]
   Genes: TPP1

17. (No14) (HMR_5274No14)
   pmet_HMR_5274 [lysosome] + 7.6313e-07 prot_P56202 [extracellular] → 405 ADP [lysosome] + 30 alanine [lysosome] + 9 arginine [lysosome] + 21 asparagine [lysosome] + 25 aspartate [lysosome] + 12 cysteine [lysosome] + 25 glutamate [lysosome] + 17 glutamine [lysosome] + 31 glycine [lysosome] + 411 H+ [lysosome] + 13 histidine [lysosome] + 18 isoleucine [lysosome] + 31 leucine [lysosome] + 35 lysine [lysosome] + 5 methionine [lysosome] + 8 phenylalanine [lysosome] + 405 Pi [lysosome] + 21 proline [lysosome] + 18 serine [lysosome] + 22 threonine [lysosome] + 8 tryptophan [lysosome] + 21 tyrosine [lysosome] + 36 valine [lysosome]
   Genes: CTSW

18. (No15) (HMR_5274No15)
   pmet_HMR_5274 [lysosome] + 7.6313e-07 prot_P43234 [extracellular] → 405 ADP [lysosome] + 30 alanine [lysosome] + 9 arginine [lysosome] + 21 asparagine [lysosome] + 25 aspartate [lysosome] + 12 cysteine [lysosome] + 25 glutamate [lysosome] + 17 glutamine [lysosome] + 31 glycine [lysosome] + 411 H+ [lysosome] + 13 histidine [lysosome] + 18 isoleucine [lysosome] + 31 leucine [lysosome] + 35 lysine [lysosome] + 5 methionine [lysosome] + 8 phenylalanine [lysosome] + 405 Pi [lysosome] + 21 proline [lysosome] + 18 serine [lysosome] + 22 threonine [lysosome] + 8 tryptophan [lysosome] + 21 tyrosine [lysosome] + 36 valine [lysosome]
   Genes: CTSO

19. (arm) (arm_HMR_5282)
   apoE + 316 ATP + 632 H2O → pmet_HMR_5282  (lysosome)
   Genes: CTSA or LGMN or CTSZ or CTSH or CTSC or CTSD or NAPSA or CTSL or CTSV or CTSK or CTSS or CTSB or TPP1 or CTSW or CTSO

20. (No1) (HMR_5282No1)
   1.5632e-07 prot_P10619 [extracellular] + pmet_HMR_5282 [lysosome] → 316 ADP [lysosome] + 39 alanine [lysosome] + 34 arginine [lysosome] + asparagine [lysosome] + 11 aspartate [lysosome] + 2 cysteine [lysosome] + 40 glutamate [lysosome] + 32 glutamine [lysosome] + 18 glycine [lysosome] + 320 H+ [lysosome] + 2 histidine [lysosome] + 2 isoleucine [lysosome] + 41 leucine [lysosome] + 13 lysine [lysosome] + 8 methionine [lysosome] + 4 phenylalanine [lysosome] + 316 Pi [lysosome] + 8 proline [lysosome] + 14 serine [lysosome] + 12 threonine [lysosome] + 8 tryptophan [lysosome] + 4 tyrosine [lysosome] + 24 valine [lysosome]
   Genes: CTSA

21. (No2) (HMR_5282No2)
   6.0386e-06 prot_Q99538 [extracellular] + pmet_HMR_5282 [lysosome] → 316 ADP [lysosome] + 39 alanine [lysosome] + 34 arginine [lysosome] + asparagine [lysosome] + 11 aspartate [lysosome] + 2 cysteine [lysosome] + 40 glutamate [lysosome] + 32 glutamine [lysosome] + 18 glycine [lysosome] + 320 H+ [lysosome] + 2 histidine [lysosome] + 2 isoleucine [lysosome] + 41 leucine [lysosome] + 13 lysine [lysosome] + 8 methionine [lysosome] + 4 phenylalanine [lysosome] + 316 Pi [lysosome] + 8 proline [lysosome] + 14 serine [lysosome] + 12 threonine [lysosome] + 8 tryptophan [lysosome] + 4 tyrosine [lysosome] + 24 valine [lysosome]
   Genes: LGMN

22. (No3) (HMR_5282No3)
   4.5687e-05 prot_Q9UBR2 [extracellular] + pmet_HMR_5282 [lysosome] → 316 ADP [lysosome] + 39 alanine [lysosome] + 34 arginine [lysosome] + asparagine [lysosome] + 11 aspartate [lysosome] + 2 cysteine [lysosome] + 40 glutamate [lysosome] + 32 glutamine [lysosome] + 18 glycine [lysosome] + 320 H+ [lysosome] + 2 histidine [lysosome] + 2 isoleucine [lysosome] + 41 leucine [lysosome] + 13 lysine [lysosome] + 8 methionine [lysosome] + 4 phenylalanine [lysosome] + 316 Pi [lysosome] + 8 proline [lysosome] + 14 serine [lysosome] + 12 threonine [lysosome] + 8 tryptophan [lysosome] + 4 tyrosine [lysosome] + 24 valine [lysosome]
   Genes: CTSZ

23. (No4) (HMR_5282No4)
   0.00010979 prot_P09668 [extracellular] + pmet_HMR_5282 [lysosome] → 316 ADP [lysosome] + 39 alanine [lysosome] + 34 arginine [lysosome] + asparagine [lysosome] + 11 aspartate [lysosome] + 2 cysteine [lysosome] + 40 glutamate [lysosome] + 32 glutamine [lysosome] + 18 glycine [lysosome] + 320 H+ [lysosome] + 2 histidine [lysosome] + 2 isoleucine [lysosome] + 41 leucine [lysosome] + 13 lysine [lysosome] + 8 methionine [lysosome] + 4 phenylalanine [lysosome] + 316 Pi [lysosome] + 8 proline [lysosome] + 14 serine [lysosome] + 12 threonine [lysosome] + 8 tryptophan [lysosome] + 4 tyrosine [lysosome] + 24 valine [lysosome]
   Genes: CTSH

24. (No5) (HMR_5282No5)
   9.4805e-07 prot_P53634 [extracellular] + pmet_HMR_5282 [lysosome] → 316 ADP [lysosome] + 39 alanine [lysosome] + 34 arginine [lysosome] + asparagine [lysosome] + 11 aspartate [lysosome] + 2 cysteine [lysosome] + 40 glutamate [lysosome] + 32 glutamine [lysosome] + 18 glycine [lysosome] + 320 H+ [lysosome] + 2 histidine [lysosome] + 2 isoleucine [lysosome] + 41 leucine [lysosome] + 13 lysine [lysosome] + 8 methionine [lysosome] + 4 phenylalanine [lysosome] + 316 Pi [lysosome] + 8 proline [lysosome] + 14 serine [lysosome] + 12 threonine [lysosome] + 8 tryptophan [lysosome] + 4 tyrosine [lysosome] + 24 valine [lysosome]
   Genes: CTSC

25. (No6) (HMR_5282No6)
   8.8464e-06 prot_P07339 [extracellular] + pmet_HMR_5282 [lysosome] → 316 ADP [lysosome] + 39 alanine [lysosome] + 34 arginine [lysosome] + asparagine [lysosome] + 11 aspartate [lysosome] + 2 cysteine [lysosome] + 40 glutamate [lysosome] + 32 glutamine [lysosome] + 18 glycine [lysosome] + 320 H+ [lysosome] + 2 histidine [lysosome] + 2 isoleucine [lysosome] + 41 leucine [lysosome] + 13 lysine [lysosome] + 8 methionine [lysosome] + 4 phenylalanine [lysosome] + 316 Pi [lysosome] + 8 proline [lysosome] + 14 serine [lysosome] + 12 threonine [lysosome] + 8 tryptophan [lysosome] + 4 tyrosine [lysosome] + 24 valine [lysosome]
   Genes: CTSD

26. (No7) (HMR_5282No7)
   7.716e-07 prot_O96009 [extracellular] + pmet_HMR_5282 [lysosome] → 316 ADP [lysosome] + 39 alanine [lysosome] + 34 arginine [lysosome] + asparagine [lysosome] + 11 aspartate [lysosome] + 2 cysteine [lysosome] + 40 glutamate [lysosome] + 32 glutamine [lysosome] + 18 glycine [lysosome] + 320 H+ [lysosome] + 2 histidine [lysosome] + 2 isoleucine [lysosome] + 41 leucine [lysosome] + 13 lysine [lysosome] + 8 methionine [lysosome] + 4 phenylalanine [lysosome] + 316 Pi [lysosome] + 8 proline [lysosome] + 14 serine [lysosome] + 12 threonine [lysosome] + 8 tryptophan [lysosome] + 4 tyrosine [lysosome] + 24 valine [lysosome]
   Genes: NAPSA

27. (No8) (HMR_5282No8)
   5.5556e-06 prot_P07711 [extracellular] + pmet_HMR_5282 [lysosome] → 316 ADP [lysosome] + 39 alanine [lysosome] + 34 arginine [lysosome] + asparagine [lysosome] + 11 aspartate [lysosome] + 2 cysteine [lysosome] + 40 glutamate [lysosome] + 32 glutamine [lysosome] + 18 glycine [lysosome] + 320 H+ [lysosome] + 2 histidine [lysosome] + 2 isoleucine [lysosome] + 41 leucine [lysosome] + 13 lysine [lysosome] + 8 methionine [lysosome] + 4 phenylalanine [lysosome] + 316 Pi [lysosome] + 8 proline [lysosome] + 14 serine [lysosome] + 12 threonine [lysosome] + 8 tryptophan [lysosome] + 4 tyrosine [lysosome] + 24 valine [lysosome]
   Genes: CTSL

28. (No9) (HMR_5282No9)
   1.7806e-06 prot_O60911 [extracellular] + pmet_HMR_5282 [lysosome] → 316 ADP [lysosome] + 39 alanine [lysosome] + 34 arginine [lysosome] + asparagine [lysosome] + 11 aspartate [lysosome] + 2 cysteine [lysosome] + 40 glutamate [lysosome] + 32 glutamine [lysosome] + 18 glycine [lysosome] + 320 H+ [lysosome] + 2 histidine [lysosome] + 2 isoleucine [lysosome] + 41 leucine [lysosome] + 13 lysine [lysosome] + 8 methionine [lysosome] + 4 phenylalanine [lysosome] + 316 Pi [lysosome] + 8 proline [lysosome] + 14 serine [lysosome] + 12 threonine [lysosome] + 8 tryptophan [lysosome] + 4 tyrosine [lysosome] + 24 valine [lysosome]
   Genes: CTSV

29. (No10) (HMR_5282No10)
   3.0525e-06 prot_P43235 [extracellular] + pmet_HMR_5282 [lysosome] → 316 ADP [lysosome] + 39 alanine [lysosome] + 34 arginine [lysosome] + asparagine [lysosome] + 11 aspartate [lysosome] + 2 cysteine [lysosome] + 40 glutamate [lysosome] + 32 glutamine [lysosome] + 18 glycine [lysosome] + 320 H+ [lysosome] + 2 histidine [lysosome] + 2 isoleucine [lysosome] + 41 leucine [lysosome] + 13 lysine [lysosome] + 8 methionine [lysosome] + 4 phenylalanine [lysosome] + 316 Pi [lysosome] + 8 proline [lysosome] + 14 serine [lysosome] + 12 threonine [lysosome] + 8 tryptophan [lysosome] + 4 tyrosine [lysosome] + 24 valine [lysosome]
   Genes: CTSK

30. (No11) (HMR_5282No11)
   6.3131e-06 prot_P25774 [extracellular] + pmet_HMR_5282 [lysosome] → 316 ADP [lysosome] + 39 alanine [lysosome] + 34 arginine [lysosome] + asparagine [lysosome] + 11 aspartate [lysosome] + 2 cysteine [lysosome] + 40 glutamate [lysosome] + 32 glutamine [lysosome] + 18 glycine [lysosome] + 320 H+ [lysosome] + 2 histidine [lysosome] + 2 isoleucine [lysosome] + 41 leucine [lysosome] + 13 lysine [lysosome] + 8 methionine [lysosome] + 4 phenylalanine [lysosome] + 316 Pi [lysosome] + 8 proline [lysosome] + 14 serine [lysosome] + 12 threonine [lysosome] + 8 tryptophan [lysosome] + 4 tyrosine [lysosome] + 24 valine [lysosome]
   Genes: CTSS

31. (No12) (HMR_5282No12)
   7.6313e-07 prot_P07858 [extracellular] + pmet_HMR_5282 [lysosome] → 316 ADP [lysosome] + 39 alanine [lysosome] + 34 arginine [lysosome] + asparagine [lysosome] + 11 aspartate [lysosome] + 2 cysteine [lysosome] + 40 glutamate [lysosome] + 32 glutamine [lysosome] + 18 glycine [lysosome] + 320 H+ [lysosome] + 2 histidine [lysosome] + 2 isoleucine [lysosome] + 41 leucine [lysosome] + 13 lysine [lysosome] + 8 methionine [lysosome] + 4 phenylalanine [lysosome] + 316 Pi [lysosome] + 8 proline [lysosome] + 14 serine [lysosome] + 12 threonine [lysosome] + 8 tryptophan [lysosome] + 4 tyrosine [lysosome] + 24 valine [lysosome]
   Genes: CTSB

32. (No13) (HMR_5282No13)
   6.6677e-06 prot_O14773 [extracellular] + pmet_HMR_5282 [lysosome] → 316 ADP [lysosome] + 39 alanine [lysosome] + 34 arginine [lysosome] + asparagine [lysosome] + 11 aspartate [lysosome] + 2 cysteine [lysosome] + 40 glutamate [lysosome] + 32 glutamine [lysosome] + 18 glycine [lysosome] + 320 H+ [lysosome] + 2 histidine [lysosome] + 2 isoleucine [lysosome] + 41 leucine [lysosome] + 13 lysine [lysosome] + 8 methionine [lysosome] + 4 phenylalanine [lysosome] + 316 Pi [lysosome] + 8 proline [lysosome] + 14 serine [lysosome] + 12 threonine [lysosome] + 8 tryptophan [lysosome] + 4 tyrosine [lysosome] + 24 valine [lysosome]
   Genes: TPP1

33. (No14) (HMR_5282No14)
   7.6313e-07 prot_P56202 [extracellular] + pmet_HMR_5282 [lysosome] → 316 ADP [lysosome] + 39 alanine [lysosome] + 34 arginine [lysosome] + asparagine [lysosome] + 11 aspartate [lysosome] + 2 cysteine [lysosome] + 40 glutamate [lysosome] + 32 glutamine [lysosome] + 18 glycine [lysosome] + 320 H+ [lysosome] + 2 histidine [lysosome] + 2 isoleucine [lysosome] + 41 leucine [lysosome] + 13 lysine [lysosome] + 8 methionine [lysosome] + 4 phenylalanine [lysosome] + 316 Pi [lysosome] + 8 proline [lysosome] + 14 serine [lysosome] + 12 threonine [lysosome] + 8 tryptophan [lysosome] + 4 tyrosine [lysosome] + 24 valine [lysosome]
   Genes: CTSW

34. (No15) (HMR_5282No15)
   7.6313e-07 prot_P43234 [extracellular] + pmet_HMR_5282 [lysosome] → 316 ADP [lysosome] + 39 alanine [lysosome] + 34 arginine [lysosome] + asparagine [lysosome] + 11 aspartate [lysosome] + 2 cysteine [lysosome] + 40 glutamate [lysosome] + 32 glutamine [lysosome] + 18 glycine [lysosome] + 320 H+ [lysosome] + 2 histidine [lysosome] + 2 isoleucine [lysosome] + 41 leucine [lysosome] + 13 lysine [lysosome] + 8 methionine [lysosome] + 4 phenylalanine [lysosome] + 316 Pi [lysosome] + 8 proline [lysosome] + 14 serine [lysosome] + 12 threonine [lysosome] + 8 tryptophan [lysosome] + 4 tyrosine [lysosome] + 24 valine [lysosome]
   Genes: CTSO

35. (arm) (arm_HMR_5284)
   apoA1 + 266 ATP + 532 H2O → pmet_HMR_5284  (lysosome)
   Genes: CTSA or LGMN or CTSZ or CTSH or CTSC or CTSD or NAPSA or CTSL or CTSV or CTSK or CTSS or CTSB or TPP1 or CTSW or CTSO

36. (No1) (HMR_5284No1)
   1.5632e-07 prot_P10619 [extracellular] + pmet_HMR_5284 [lysosome] → 266 ADP [lysosome] + 23 alanine [lysosome] + 17 arginine [lysosome] + 5 asparagine [lysosome] + 16 aspartate [lysosome] + 30 glutamate [lysosome] + 19 glutamine [lysosome] + 11 glycine [lysosome] + 273 H+ [lysosome] + 6 histidine [lysosome] + 41 leucine [lysosome] + 22 lysine [lysosome] + 4 methionine [lysosome] + 8 phenylalanine [lysosome] + 266 Pi [lysosome] + 10 proline [lysosome] + 16 serine [lysosome] + 12 threonine [lysosome] + 5 tryptophan [lysosome] + 7 tyrosine [lysosome] + 15 valine [lysosome]
   Genes: CTSA

37. (No2) (HMR_5284No2)
   6.0386e-06 prot_Q99538 [extracellular] + pmet_HMR_5284 [lysosome] → 266 ADP [lysosome] + 23 alanine [lysosome] + 17 arginine [lysosome] + 5 asparagine [lysosome] + 16 aspartate [lysosome] + 30 glutamate [lysosome] + 19 glutamine [lysosome] + 11 glycine [lysosome] + 273 H+ [lysosome] + 6 histidine [lysosome] + 41 leucine [lysosome] + 22 lysine [lysosome] + 4 methionine [lysosome] + 8 phenylalanine [lysosome] + 266 Pi [lysosome] + 10 proline [lysosome] + 16 serine [lysosome] + 12 threonine [lysosome] + 5 tryptophan [lysosome] + 7 tyrosine [lysosome] + 15 valine [lysosome]
   Genes: LGMN

38. (No3) (HMR_5284No3)
   4.5687e-05 prot_Q9UBR2 [extracellular] + pmet_HMR_5284 [lysosome] → 266 ADP [lysosome] + 23 alanine [lysosome] + 17 arginine [lysosome] + 5 asparagine [lysosome] + 16 aspartate [lysosome] + 30 glutamate [lysosome] + 19 glutamine [lysosome] + 11 glycine [lysosome] + 273 H+ [lysosome] + 6 histidine [lysosome] + 41 leucine [lysosome] + 22 lysine [lysosome] + 4 methionine [lysosome] + 8 phenylalanine [lysosome] + 266 Pi [lysosome] + 10 proline [lysosome] + 16 serine [lysosome] + 12 threonine [lysosome] + 5 tryptophan [lysosome] + 7 tyrosine [lysosome] + 15 valine [lysosome]
   Genes: CTSZ

39. (No4) (HMR_5284No4)
   0.00010979 prot_P09668 [extracellular] + pmet_HMR_5284 [lysosome] → 266 ADP [lysosome] + 23 alanine [lysosome] + 17 arginine [lysosome] + 5 asparagine [lysosome] + 16 aspartate [lysosome] + 30 glutamate [lysosome] + 19 glutamine [lysosome] + 11 glycine [lysosome] + 273 H+ [lysosome] + 6 histidine [lysosome] + 41 leucine [lysosome] + 22 lysine [lysosome] + 4 methionine [lysosome] + 8 phenylalanine [lysosome] + 266 Pi [lysosome] + 10 proline [lysosome] + 16 serine [lysosome] + 12 threonine [lysosome] + 5 tryptophan [lysosome] + 7 tyrosine [lysosome] + 15 valine [lysosome]
   Genes: CTSH

40. (No5) (HMR_5284No5)
   9.4805e-07 prot_P53634 [extracellular] + pmet_HMR_5284 [lysosome] → 266 ADP [lysosome] + 23 alanine [lysosome] + 17 arginine [lysosome] + 5 asparagine [lysosome] + 16 aspartate [lysosome] + 30 glutamate [lysosome] + 19 glutamine [lysosome] + 11 glycine [lysosome] + 273 H+ [lysosome] + 6 histidine [lysosome] + 41 leucine [lysosome] + 22 lysine [lysosome] + 4 methionine [lysosome] + 8 phenylalanine [lysosome] + 266 Pi [lysosome] + 10 proline [lysosome] + 16 serine [lysosome] + 12 threonine [lysosome] + 5 tryptophan [lysosome] + 7 tyrosine [lysosome] + 15 valine [lysosome]
   Genes: CTSC

41. (No6) (HMR_5284No6)
   8.8464e-06 prot_P07339 [extracellular] + pmet_HMR_5284 [lysosome] → 266 ADP [lysosome] + 23 alanine [lysosome] + 17 arginine [lysosome] + 5 asparagine [lysosome] + 16 aspartate [lysosome] + 30 glutamate [lysosome] + 19 glutamine [lysosome] + 11 glycine [lysosome] + 273 H+ [lysosome] + 6 histidine [lysosome] + 41 leucine [lysosome] + 22 lysine [lysosome] + 4 methionine [lysosome] + 8 phenylalanine [lysosome] + 266 Pi [lysosome] + 10 proline [lysosome] + 16 serine [lysosome] + 12 threonine [lysosome] + 5 tryptophan [lysosome] + 7 tyrosine [lysosome] + 15 valine [lysosome]
   Genes: CTSD

42. (No7) (HMR_5284No7)
   7.716e-07 prot_O96009 [extracellular] + pmet_HMR_5284 [lysosome] → 266 ADP [lysosome] + 23 alanine [lysosome] + 17 arginine [lysosome] + 5 asparagine [lysosome] + 16 aspartate [lysosome] + 30 glutamate [lysosome] + 19 glutamine [lysosome] + 11 glycine [lysosome] + 273 H+ [lysosome] + 6 histidine [lysosome] + 41 leucine [lysosome] + 22 lysine [lysosome] + 4 methionine [lysosome] + 8 phenylalanine [lysosome] + 266 Pi [lysosome] + 10 proline [lysosome] + 16 serine [lysosome] + 12 threonine [lysosome] + 5 tryptophan [lysosome] + 7 tyrosine [lysosome] + 15 valine [lysosome]
   Genes: NAPSA

43. (No8) (HMR_5284No8)
   5.5556e-06 prot_P07711 [extracellular] + pmet_HMR_5284 [lysosome] → 266 ADP [lysosome] + 23 alanine [lysosome] + 17 arginine [lysosome] + 5 asparagine [lysosome] + 16 aspartate [lysosome] + 30 glutamate [lysosome] + 19 glutamine [lysosome] + 11 glycine [lysosome] + 273 H+ [lysosome] + 6 histidine [lysosome] + 41 leucine [lysosome] + 22 lysine [lysosome] + 4 methionine [lysosome] + 8 phenylalanine [lysosome] + 266 Pi [lysosome] + 10 proline [lysosome] + 16 serine [lysosome] + 12 threonine [lysosome] + 5 tryptophan [lysosome] + 7 tyrosine [lysosome] + 15 valine [lysosome]
   Genes: CTSL

44. (No9) (HMR_5284No9)
   1.7806e-06 prot_O60911 [extracellular] + pmet_HMR_5284 [lysosome] → 266 ADP [lysosome] + 23 alanine [lysosome] + 17 arginine [lysosome] + 5 asparagine [lysosome] + 16 aspartate [lysosome] + 30 glutamate [lysosome] + 19 glutamine [lysosome] + 11 glycine [lysosome] + 273 H+ [lysosome] + 6 histidine [lysosome] + 41 leucine [lysosome] + 22 lysine [lysosome] + 4 methionine [lysosome] + 8 phenylalanine [lysosome] + 266 Pi [lysosome] + 10 proline [lysosome] + 16 serine [lysosome] + 12 threonine [lysosome] + 5 tryptophan [lysosome] + 7 tyrosine [lysosome] + 15 valine [lysosome]
   Genes: CTSV

45. (No10) (HMR_5284No10)
   3.0525e-06 prot_P43235 [extracellular] + pmet_HMR_5284 [lysosome] → 266 ADP [lysosome] + 23 alanine [lysosome] + 17 arginine [lysosome] + 5 asparagine [lysosome] + 16 aspartate [lysosome] + 30 glutamate [lysosome] + 19 glutamine [lysosome] + 11 glycine [lysosome] + 273 H+ [lysosome] + 6 histidine [lysosome] + 41 leucine [lysosome] + 22 lysine [lysosome] + 4 methionine [lysosome] + 8 phenylalanine [lysosome] + 266 Pi [lysosome] + 10 proline [lysosome] + 16 serine [lysosome] + 12 threonine [lysosome] + 5 tryptophan [lysosome] + 7 tyrosine [lysosome] + 15 valine [lysosome]
   Genes: CTSK

46. (No11) (HMR_5284No11)
   6.3131e-06 prot_P25774 [extracellular] + pmet_HMR_5284 [lysosome] → 266 ADP [lysosome] + 23 alanine [lysosome] + 17 arginine [lysosome] + 5 asparagine [lysosome] + 16 aspartate [lysosome] + 30 glutamate [lysosome] + 19 glutamine [lysosome] + 11 glycine [lysosome] + 273 H+ [lysosome] + 6 histidine [lysosome] + 41 leucine [lysosome] + 22 lysine [lysosome] + 4 methionine [lysosome] + 8 phenylalanine [lysosome] + 266 Pi [lysosome] + 10 proline [lysosome] + 16 serine [lysosome] + 12 threonine [lysosome] + 5 tryptophan [lysosome] + 7 tyrosine [lysosome] + 15 valine [lysosome]
   Genes: CTSS

47. (No12) (HMR_5284No12)
   7.6313e-07 prot_P07858 [extracellular] + pmet_HMR_5284 [lysosome] → 266 ADP [lysosome] + 23 alanine [lysosome] + 17 arginine [lysosome] + 5 asparagine [lysosome] + 16 aspartate [lysosome] + 30 glutamate [lysosome] + 19 glutamine [lysosome] + 11 glycine [lysosome] + 273 H+ [lysosome] + 6 histidine [lysosome] + 41 leucine [lysosome] + 22 lysine [lysosome] + 4 methionine [lysosome] + 8 phenylalanine [lysosome] + 266 Pi [lysosome] + 10 proline [lysosome] + 16 serine [lysosome] + 12 threonine [lysosome] + 5 tryptophan [lysosome] + 7 tyrosine [lysosome] + 15 valine [lysosome]
   Genes: CTSB

48. (No13) (HMR_5284No13)
   6.6677e-06 prot_O14773 [extracellular] + pmet_HMR_5284 [lysosome] → 266 ADP [lysosome] + 23 alanine [lysosome] + 17 arginine [lysosome] + 5 asparagine [lysosome] + 16 aspartate [lysosome] + 30 glutamate [lysosome] + 19 glutamine [lysosome] + 11 glycine [lysosome] + 273 H+ [lysosome] + 6 histidine [lysosome] + 41 leucine [lysosome] + 22 lysine [lysosome] + 4 methionine [lysosome] + 8 phenylalanine [lysosome] + 266 Pi [lysosome] + 10 proline [lysosome] + 16 serine [lysosome] + 12 threonine [lysosome] + 5 tryptophan [lysosome] + 7 tyrosine [lysosome] + 15 valine [lysosome]
   Genes: TPP1

49. (No14) (HMR_5284No14)
   7.6313e-07 prot_P56202 [extracellular] + pmet_HMR_5284 [lysosome] → 266 ADP [lysosome] + 23 alanine [lysosome] + 17 arginine [lysosome] + 5 asparagine [lysosome] + 16 aspartate [lysosome] + 30 glutamate [lysosome] + 19 glutamine [lysosome] + 11 glycine [lysosome] + 273 H+ [lysosome] + 6 histidine [lysosome] + 41 leucine [lysosome] + 22 lysine [lysosome] + 4 methionine [lysosome] + 8 phenylalanine [lysosome] + 266 Pi [lysosome] + 10 proline [lysosome] + 16 serine [lysosome] + 12 threonine [lysosome] + 5 tryptophan [lysosome] + 7 tyrosine [lysosome] + 15 valine [lysosome]
   Genes: CTSW

50. (No15) (HMR_5284No15)
   7.6313e-07 prot_P43234 [extracellular] + pmet_HMR_5284 [lysosome] → 266 ADP [lysosome] + 23 alanine [lysosome] + 17 arginine [lysosome] + 5 asparagine [lysosome] + 16 aspartate [lysosome] + 30 glutamate [lysosome] + 19 glutamine [lysosome] + 11 glycine [lysosome] + 273 H+ [lysosome] + 6 histidine [lysosome] + 41 leucine [lysosome] + 22 lysine [lysosome] + 4 methionine [lysosome] + 8 phenylalanine [lysosome] + 266 Pi [lysosome] + 10 proline [lysosome] + 16 serine [lysosome] + 12 threonine [lysosome] + 5 tryptophan [lysosome] + 7 tyrosine [lysosome] + 15 valine [lysosome]
   Genes: CTSO

51. (arm) (arm_HMR_5288)
   349 ATP + glycogenin + 698 H2O → pmet_HMR_5288  (cytosol)
   Genes: HACD1 or HACD2

52. (No1) (HMR_5288No1)
   pmet_HMR_5288 [cytosol] + 6.6138e-11 prot_B0YJ81 [extracellular] → 349 ADP [cytosol] + 22 alanine [cytosol] + 12 arginine [cytosol] + 12 asparagine [cytosol] + 26 aspartate [cytosol] + 6 cysteine [cytosol] + 15 glutamate [cytosol] + 14 glutamine [cytosol] + 18 glycine [cytosol] + 360 H+ [cytosol] + 9 histidine [cytosol] + 12 isoleucine [cytosol] + 39 leucine [cytosol] + 18 lysine [cytosol] + 8 methionine [cytosol] + 20 phenylalanine [cytosol] + 349 Pi [cytosol] + 15 proline [cytosol] + 31 serine [cytosol] + 25 threonine [cytosol] + 7 tryptophan [cytosol] + 13 tyrosine [cytosol] + 28 valine [cytosol]
   Genes: HACD1

53. (No2) (HMR_5288No2)
   pmet_HMR_5288 [cytosol] + 6.6138e-11 prot_Q6Y1H2 [extracellular] → 349 ADP [cytosol] + 22 alanine [cytosol] + 12 arginine [cytosol] + 12 asparagine [cytosol] + 26 aspartate [cytosol] + 6 cysteine [cytosol] + 15 glutamate [cytosol] + 14 glutamine [cytosol] + 18 glycine [cytosol] + 360 H+ [cytosol] + 9 histidine [cytosol] + 12 isoleucine [cytosol] + 39 leucine [cytosol] + 18 lysine [cytosol] + 8 methionine [cytosol] + 20 phenylalanine [cytosol] + 349 Pi [cytosol] + 15 proline [cytosol] + 31 serine [cytosol] + 25 threonine [cytosol] + 7 tryptophan [cytosol] + 13 tyrosine [cytosol] + 28 valine [cytosol]
   Genes: HACD2